One subsystem of AGORA2 Escherichia coli DEC8D, a genome-scale metabolic model of Escherichia coli DEC8D, version 2.01: 9 reactions and 20 genes.

reaction | equation | compartment | EC | gene rule | PMID
N-acetylglutamate synthase | Acetyl-CoA + L-glutamate → N-acetyl-L-glutamate(2-) + CoA + H+ | cytosol | 2.3.1.1 | 868173.3.3731_1.peg | -
Acetylornithine deacetylase, reversible | N(2)-acetyl-L-ornithine + H2O ⇌ Acetate + Ornithine | cytosol | 3.5.1.14, 3.5.1.16 | 868173.3.1912_14.peg or 868173.3.2318_10.peg or 868173.3.3550_14.peg or 868173.3.4382.peg | -
Glycine Amidinotransferase, Cytosolic | L-arginine + Glycine ⇌ guanidinoacetic acid + Ornithine | cytosol | 2.1.4.1 | ECDEC8D_RS02750 or ECDEC8D_RS10655 or WP_000130189.1 or ECDEC8D_RS19445 or ECDEC8D_RS24545 | -
ornithine carbamoyltransferase | Carbamoyl phosphate + Ornithine ⇌ L-citrulline + H+ + phosphate | cytosol | 2.1.3.3 | 868173.3.5375_21.peg | -
Ornithine Decarboxylase | H+ + Ornithine → CO2 + Putrescine | cytosol | 4.1.1.17 | (WP_000839764.1 or ECDEC8D_RS07375 or ECDEC8D_RS20400 or WP_001342032.1) or (ECDEC8D_RS08080 or WP_001120706.1) | -
Spermidine Synthase | S-Adenosylmethioninamine + Putrescine → 5-Methylthioadenosine + H+ + Spermidine | cytosol | 2.5.1.16 | ECDEC8D_RS23995 | -
N-acetyl-g-glutamyl-phosphate reductase | 2-acetamido-5-oxopentanoate + NADP+ + phosphate ⇌ N-acetyl-L-gamma-glutamyl phosphate(3-) + H+ + NADPH | cytosol | 1.2.1.38 | 868173.3.4927_5.peg | -
L-Glutamate 5-Semialdehyde Dehydratase (Spontaneous) | L-Glutamate 5-semialdehyde → 1-Pyrroline-5-carboxylate + H2O + H+ | cytosol | - | - | -
L-Glutamine:Pyruvate Aminotransferase | L-glutamine + Pyruvate → 2-oxoglutaramate + L-alanine | cytosol | 2.6.1.15 | WP_000069226.1 | -

Subsystem: Urea cycle